A KEGG organism pathway
Organism: Corynebacterium ulcerans BR-AD22 (Prokaryotes > Bacteria > Actinomycetota > Corynebacterium)
Genes are placed on KEGG's reference pathway by orthology. The organism may not use every step.

## Interactions and regulation (reference wiring, genes placed by orthology)
  Key: -> activation, -| inhibition, => induced expression, =| repressed expression, --- binding, -+- dissociation, ..> indirect effect, -/- lost interaction, ... state change.
  Orthophosphate is linked to the complex of pstB + pstA + pstC + pstS (relation type not given)
  Lipopolysaccharide is linked to the complex of CULC22_00161 [wzt] + CULC22_00162 [wzm] (relation type not given)
  Hemine is linked to the complex of CULC22_02288 [hrtA] + CULC22_02289 [hrtB] (relation type not given)
  Fe3+ is linked to the complex of CULC22_00231 [afuC] + CULC22_00232 [afuB] + CULC22_00233 [afuA] (relation type not given)
  L-Glutamate is linked to the complex of gluA + gluD + gluC + gluB (relation type not given)
  Maltose/Maltodextrin is linked to CULC22_00433 [msmX] (relation type not given)
  Betaine/Choline/L-Proline is linked to the complex of CULC22_00085 [opuA] + CULC22_00083 [opuBD]/CULC22_00084 [opuBD] + CULC22_00145 [opuC] (relation type not given)
  Galactose oligosaccharide/Cyclomaltodextrin/Maltodextrin is linked to the complex of CULC22_00433 [msmX] + malG + malF + malE (relation type not given)
  Melibiose/Raffinose/Isomaltotriose is linked to CULC22_00433 [msmX] (relation type not given)
  Mannitol/D-Sorbitol is linked to CULC22_00433 [msmX] (relation type not given)
  D-Methionine is linked to the complex of CULC22_00488 [metN] + CULC22_00487 [metI] + CULC22_00489 [metQ]/CULC22_00490 [metQ] (relation type not given)
  Sucrose/Maltose/alpha,alpha-Trehalose is linked to CULC22_00433 [msmX] (relation type not given)
  Oligopeptide is linked to the complex of CULC22_00820 [oppF] + CULC22_00819 [oppC] + CULC22_00818 [oppB] + CULC22_00817 [oppA] (relation type not given)
  alpha,alpha-Trehalose/Maltose is linked to the complex of CULC22_00556 [thuG] + CULC22_00557 [thuF] + CULC22_00558 [thuE] (relation type not given)
  Glutathione is linked to the complex of CULC22_00410 [gsiA] + CULC22_00411 [gsiD] + CULC22_00412 [gsiC] + CULC22_00409 [gsiB] (relation type not given)
  Cellobiose is linked to CULC22_00433 [msmX] (relation type not given)
  alpha-1,5-L-Arabinobiose/alpha-1,5-L-Arabinotriose/alpha-1,5-L-Arabinotetraose is linked to CULC22_00433 [msmX] (relation type not given)
  Chitobiose is linked to CULC22_00433 [msmX] (relation type not given)
  Coelichelin/Fe-enterobactin is linked to the complex of fagD/fecS + fagA1 + fagC + fagB (relation type not given)
  D-Glucose/D-Mannose is linked to CULC22_00433 [msmX] (relation type not given)
  Zinc cation/Manganese/Fe2+ is linked to the complex of CULC22_00156 [troB] + CULC22_00158 [troD] + CULC22_00157 [troC] + CULC22_00155 [troA]/CULC22_00159 [troA] (relation type not given)
  Biotin is linked to the complex of bioN + bioM + bioY (relation type not given)
  Biotin is linked to the complex of CULC22_00813 [ecfT] + bioY (relation type not given)

## Genes
  CULC22_00233: putative secreted protein [K02012]
  CULC22_00232: putative membrane protein [K02011]
  CULC22_00231: hypothetical protein [K02010; EC 7.2.2.7]
  CULC22_00145: putative secreted protein [K05845]
  CULC22_00083: putative membrane protein [K05846]
  CULC22_00084: putative membrane protein [K05846]
  CULC22_00085: hypothetical protein [K05847; EC 7.6.2.9]
  CULC22_00433: hypothetical protein [K10112; EC 7.5.2.-]
  malE (CULC22_00427): maltotriose-binding protein [K15770]
  malF (CULC22_00428): maltose transport system permease protein [K15771]
  malG (CULC22_00429): maltose transport system permease protein [K15772]
  CULC22_00558: putative secreted protein [K10236]
  CULC22_00557: putative membrane protein [K10237]
  CULC22_00556: putative membrane protein [K10238]
  pstS (CULC22_01889): phosphate upatke system phosphate-binding protein [K02040]
  pstC (CULC22_01888): phosphate uptake system permease protein [K02037]
  pstA (CULC22_01887): phosphate transport system permease protein [K02038]
  pstB (CULC22_01886): phosphate uptake system ATP-binding protein [K02036; EC 7.3.2.1]
  gluB (CULC22_00703): glutamate ABC transport system substrate-binding protein [K10005]
  gluC (CULC22_00704): glutamate ABC transport system permease protein [K10006]
  gluD (CULC22_00705): glutamate ABC transport system permease protein [K10007]
  gluA (CULC22_00702): glutamate ABC transport system ATP-binding protein [K10008; EC 7.4.2.1]
  CULC22_00489: putative secreted protein [K02073]
  CULC22_00490: hypothetical protein [K02073]
  CULC22_00487: putative membrane protein [K02072]
  CULC22_00488: hypothetical protein [K02071]
  CULC22_00817: putative secreted protein [K15580]
  CULC22_00818: putative membrane protein [K15581]
  CULC22_00819: putative membrane protein [K15582]
  CULC22_00820: hypothetical protein [K10823]
  CULC22_00409: putative secreted protein [K13889]
  CULC22_00412: putative membrane protein [K13890]
  CULC22_00411: putative membrane protein [K13891]
  CULC22_00410: hypothetical protein [K13892]
  fagD (CULC22_00042): iron-siderophore binding protein [K25286]
  fecS (CULC22_01564): protein translocase subunit secA [K25286]
  fagA1 (CULC22_00041): integral membrane protein [K23186]
  fagB (CULC22_00040): integral membrane protein [K23187]
  fagC (CULC22_00039): ATP-binding component of ABC transporter [K23188; EC 7.2.2.17, 7.2.2.-]
  CULC22_00155: hypothetical protein [K11707]
  CULC22_00159: putative secreted protein [K11707]
  CULC22_00157: putative membrane protein [K11708]
  CULC22_00158: putative membrane protein [K11709]
  CULC22_00156: hypothetical protein [K11710; EC 7.2.2.5]
  bioY (CULC22_01362): BioY family protein [K03523]
  bioN (CULC22_01364): biotin ABC transport system permease protein [K16783]
  bioM (CULC22_01363): biotin ABC transport system ATP-binding protein [K16784; EC 7.6.2.-]
  CULC22_00813: putative membrane protein [K16785]
  CULC22_00162: putative membrane protein [K09690]
  CULC22_00161: hypothetical protein [K09691; EC 7.5.2.14]
  CULC22_02289: putative membrane protein [K09813]
  CULC22_02288: hypothetical protein [K09814; EC 7.6.2.-]
  CULC22_00070: putative membrane protein [K20491]
  CULC22_00071: hypothetical protein [K20490]
  ftsX (CULC22_00630): Cell division protein [K09811]
  ftsE (CULC22_00629): cell division ATP-binding protein [K09812]
  CULC22_02165: hypothetical protein [K14698; EC 7.-.-.-]
  CULC22_02164: putative membrane protein [K14699; EC 7.-.-.-]
  cydC (CULC22_01881): ABC transport system, ATPase and permease component [K16012]
  cydD (CULC22_01880): ABC transport system, ATPase and permease component [K16013]
  CULC22_01135: hypothetical protein [K18230]

This pathway is ABC transporters - Corynebacterium ulcerans BR-AD22.
KEGG pathway cul02010
Class: Environmental Information Processing > Membrane transport
